Metabolic pathways - Dechloromonas denitrificans (part 5 of 8)
KEGG pathway dden01100
Organism: Dechloromonas denitrificans (Prokaryotes > Bacteria > Betaproteobacteria > Dechloromonas)
Projected from a reference pathway through KEGG orthologs, so not all of it need apply to this organism.

C5 isoprenoid biosynthesis, non-mevalonate pathway (module M00096, partly present):
5) 2-Phospho-4-(cytidine 5'-diphospho)-2-C-methyl-D-erythritol <=> 2-C-Methyl-D-erythritol 2,4-cyclodiphosphate. 2-Phospho-4-(cytidine 5'-diphospho)-2-C-methyl-D-erythritol <=> 2-C-Methyl-D-erythritol 2,4-cyclodiphosphate + CMP (R05637, EC 4.6.1.12). Catalysed by 2-C-methyl-D-erythritol 2,4-cyclodiphosphate synthase: ispF (KI615_12050).
6) 2-C-Methyl-D-erythritol 2,4-cyclodiphosphate <=> 1-Hydroxy-2-methyl-2-butenyl 4-diphosphate. 2-C-Methyl-D-erythritol 2,4-cyclodiphosphate + 2 Reduced ferredoxin <=> 1-Hydroxy-2-methyl-2-butenyl 4-diphosphate + H2O + 2 Oxidized ferredoxin (R08689, EC 1.17.7.1). Catalysed by (E)-4-hydroxy-3-methylbut-2-enyl-diphosphate synthase: ispG (KI615_14060). Alternatively: 1-Hydroxy-2-methyl-2-butenyl 4-diphosphate + H2O + Oxidized flavodoxin <=> 2-C-Methyl-D-erythritol 2,4-cyclodiphosphate + Reduced flavodoxin (R10859, EC 1.17.7.3). Catalysed by (E)-4-hydroxy-3-methylbut-2-enyl-diphosphate synthase: ispG.
7) 1-Hydroxy-2-methyl-2-butenyl 4-diphosphate <=> Isopentenyl diphosphate. 1-Hydroxy-2-methyl-2-butenyl 4-diphosphate + 2 Reduced ferredoxin + 2 H+ <=> Isopentenyl diphosphate + 2 Oxidized ferredoxin + H2O (R05884, EC 1.17.7.4). Catalysed by 4-hydroxy-3-methylbut-2-en-1-yl diphosphate reductase: ispH (KI615_15480).
8) Isopentenyl diphosphate <=> Dimethylallyl diphosphate. Reaction R01123. No gene is listed for this step.

De novo pyrimidine biosynthesis, glutamine (+ PRPP) => UMP (module M00051, partly present):
1) L-Glutamine <=> Carbamoyl phosphate. 2 ATP + L-Glutamine + HCO3- + H2O <=> 2 ADP + Orthophosphate + L-Glutamate + Carbamoyl phosphate (R00575, EC 6.3.5.5). Catalysed by carbamoyl-phosphate synthase large subunit: carB (KI615_17235); carbamoyl-phosphate synthase small subunit: carA (KI615_17240).
2) Carbamoyl phosphate <=> N-Carbamoyl-L-aspartate. Carbamoyl phosphate + L-Aspartate <=> Orthophosphate + N-Carbamoyl-L-aspartate (R01397, EC 2.1.3.2). Catalysed by aspartate carbamoyltransferase catalytic subunit: KI615_20310.
3) N-Carbamoyl-L-aspartate <=> (S)-Dihydroorotate. (S)-Dihydroorotate + H2O <=> N-Carbamoyl-L-aspartate (R01993, EC 3.5.2.3). Catalysed by dihydroorotase: pyrC (KI615_18850), KI615_20305.
4) (S)-Dihydroorotate <=> Orotate. (S)-Dihydroorotate + Fumarate <=> Orotate + Succinate (R01867, EC 1.3.98.1). Catalysed by dihydroorotate dehydrogenase (fumarate): KI615_07115. Alternatively: (S)-Dihydroorotate + Quinone <=> Orotate + Hydroquinone (R01868, EC 1.3.5.2). Catalysed by dihydroorotate dehydrogenase: KI615_13470.
5) Orotate + 5-Phospho-alpha-D-ribose 1-diphosphate <=> Orotidine 5'-phosphate. Orotidine 5'-phosphate + Diphosphate <=> Orotate + 5-Phospho-alpha-D-ribose 1-diphosphate (R01870, EC 2.4.2.10). Catalysed by orotate phosphoribosyltransferase: pyrE (KI615_00575).
6) Orotidine 5'-phosphate <=> UMP. Orotidine 5'-phosphate <=> UMP + CO2 (R00965, EC 4.1.1.23). Catalysed by orotidine-5'-phosphate decarboxylase: pyrF (KI615_04200).

Phenylacetate degradation, phenylaxetate => acetyl-CoA/succinyl-CoA (module M00878, partly present):
1) Phenylacetic acid <=> Phenylacetyl-CoA. ATP + Phenylacetic acid + CoA <=> AMP + Diphosphate + Phenylacetyl-CoA (R02539, EC 6.2.1.30). Catalysed by phenylacetate-CoA ligase: paaF (KI615_00870), paaF (KI615_04565), KI615_10785, KI615_10920.
2) Phenylacetyl-CoA <=> 2-(1,2-Epoxy-1,2-dihydrophenyl)acetyl-CoA. Phenylacetyl-CoA + Oxygen + NADPH + H+ <=> 2-(1,2-Epoxy-1,2-dihydrophenyl)acetyl-CoA + H2O + NADP+ (R09838, EC 1.14.13.149). Catalysed by ring-1,2-phenylacetyl-CoA epoxidase subunit PaaA: paaA (KI615_00855); ring-1,2-phenylacetyl-CoA epoxidase subunit PaaB: paaB (KI615_00850); ring-1,2-phenylacetyl-CoA epoxidase subunit PaaC: paaC (KI615_00845); ring-1,2-phenylacetyl-CoA epoxidase subunit PaaD: paaJ (KI615_00840); ring-1,2-phenylacetyl-CoA epoxidase subunit PaaE: KI615_00835.
3) 2-(1,2-Epoxy-1,2-dihydrophenyl)acetyl-CoA <=> 2-Oxepin-2(3H)-ylideneacetyl-CoA (R09837, EC 5.3.3.18). Catalysed by 2-(1,2-epoxy-1,2-dihydrophenyl)acetyl-CoA isomerase: paaG (KI615_00885), KI615_13865.
4) 2-Oxepin-2(3H)-ylideneacetyl-CoA <=> 3-Oxo-5,6-dehydrosuberyl-CoA semialdehyde. Reaction R09836. No gene is listed for this step.
5) 3-Oxo-5,6-dehydrosuberyl-CoA semialdehyde <=> 3-Oxo-5,6-dehydrosuberyl-CoA. Reaction R09820. No gene is listed for this step.
6) 3-Oxo-5,6-dehydrosuberyl-CoA <=> 5-Carboxy-2-pentenoyl-CoA. 3-Oxo-5,6-dehydrosuberyl-CoA + CoA <=> 5-Carboxy-2-pentenoyl-CoA + Acetyl-CoA (R09839, EC 2.3.1.223). Catalysed by 2-(1,2-epoxy-1,2-dihydrophenyl)acetyl-CoA isomerase: paaG, KI615_13865.
7) 5-Carboxy-2-pentenoyl-CoA <=> (3S)-3-Hydroxyadipyl-CoA. 5-Carboxy-2-pentenoyl-CoA + H2O <=> (3S)-3-Hydroxyadipyl-CoA (R06942, EC 4.2.1.17). Catalysed by enoyl-CoA hydratase: KI615_00830; 3-hydroxyacyl-CoA dehydrogenase / enoyl-CoA hydratase / 3-hydroxybutyryl-CoA epimerase: KI615_09270; 3-hydroxyacyl-CoA dehydrogenase / enoyl-CoA hydratase / 3-hydroxybutyryl-CoA epimerase / enoyl-CoA isomerase: fadB.
8) (3S)-3-Hydroxyadipyl-CoA <=> 3-Oxoadipyl-CoA. (3S)-3-Hydroxyadipyl-CoA + NAD+ <=> 3-Oxoadipyl-CoA + NADH + H+ (R06941, EC 1.1.1.157, 1.1.1.35). Catalysed by 3-hydroxybutyryl-CoA dehydrogenase: paaC (KI615_00880), KI615_08085; 3-hydroxyacyl-CoA dehydrogenase / enoyl-CoA hydratase / 3-hydroxybutyryl-CoA epimerase: KI615_09270; 3-hydroxyacyl-CoA dehydrogenase / enoyl-CoA hydratase / 3-hydroxybutyryl-CoA epimerase / enoyl-CoA isomerase: fadB.
9) 3-Oxoadipyl-CoA <=> Succinyl-CoA. Succinyl-CoA + Acetyl-CoA <=> CoA + 3-Oxoadipyl-CoA (R00829, EC 2.3.1.16). Catalysed by acetyl-CoA acyltransferase: KI615_09285, KI615_13855.

Formaldehyde assimilation, serine pathway (module M00346, partly present):
1) Glycine <=> L-Serine. 5,10-Methylenetetrahydrofolate + Glycine + H2O <=> Tetrahydrofolate + L-Serine (R00945, EC 2.1.2.1). Catalysed by glycine hydroxymethyltransferase: KI615_05285, KI615_18185.
2) L-Serine <=> Hydroxypyruvate. Reaction R00588. No gene is listed for this step.
3) Hydroxypyruvate <=> D-Glycerate. D-Glycerate + NAD+ <=> Hydroxypyruvate + NADH + H+ (R01388, EC 1.1.1.29). Catalysed by glycerate dehydrogenase: KI615_05760.
4) D-Glycerate <=> 2-Phospho-D-glycerate. D-Glycerate + ATP <=> 2-Phospho-D-glycerate + ADP (R08572, EC 2.7.1.165). Catalysed by glycerate 2-kinase: KI615_06085.
5) 2-Phospho-D-glycerate <=> Phosphoenolpyruvate. Reaction R00658 (eno), as in step 9 of module M00001.
6) Phosphoenolpyruvate <=> Oxaloacetate. Reaction R00345 (ppc), as in step 3 of module M00173.
7) Oxaloacetate <=> (S)-Malate. Reaction R00342 (KI615_06960), as in step 10 of module M00009.
8) (S)-Malate <=> L-Malyl-CoA. Reaction R01256. No gene is listed for this step.
9) L-Malyl-CoA <=> Glyoxylate. Reaction R00473. No gene is listed for this step.
10) Glyoxylate <=> Glycine. Reaction R00588. No gene is listed for this step.

Leucine degradation, leucine => acetoacetate + acetyl-CoA (module M00036, partly present):
1) L-Leucine <=> 4-Methyl-2-oxopentanoate. L-Leucine + 2-Oxoglutarate <=> 4-Methyl-2-oxopentanoate + L-Glutamate (R01090, EC 2.6.1.42). Catalysed by branched-chain amino acid aminotransferase: KI615_06185, KI615_21140.
2) 4-Methyl-2-oxopentanoate + Enzyme N6-(lipoyl)lysine => [Dihydrolipoyllysine-residue (2-methylpropanoyl)transferase] S-(3-methylbutanoyl)dihydrolipoyllysine. Reaction R07601 then R07602. No gene is listed for this step.
3) [Dihydrolipoyllysine-residue (2-methylpropanoyl)transferase] S-(3-methylbutanoyl)dihydrolipoyllysine <=> 3-Methylbutanoyl-CoA + Enzyme N6-(dihydrolipoyl)lysine. Reaction R04097. No gene is listed for this step.
4) Enzyme N6-(dihydrolipoyl)lysine <=> Enzyme N6-(lipoyl)lysine. Reaction R07618 (lpdA), as in step 6 of module M00009.
5) From the product of step 3: 3-Methylbutanoyl-CoA <=> 3-Methylcrotonyl-CoA. 3-Methylbutanoyl-CoA + FAD <=> 3-Methylcrotonyl-CoA + FADH2 (R04095, EC 1.3.8.4, 1.3.8.7). Catalysed by acyl-CoA dehydrogenase: KI615_13860; isovaleryl-CoA dehydrogenase: KI615_00485.
6) 3-Methylcrotonyl-CoA <=> 3-Methylglutaconyl-CoA. ATP + 3-Methylcrotonyl-CoA + HCO3- <=> ADP + Orthophosphate + 3-Methylglutaconyl-CoA (R04138, EC 6.4.1.4). Catalysed by 3-methylcrotonyl-CoA carboxylase alpha subunit: KI615_00440; 3-methylcrotonyl-CoA carboxylase beta subunit: KI615_00450.
7) 3-Methylglutaconyl-CoA <=> (S)-3-Hydroxy-3-methylglutaryl-CoA. (S)-3-Hydroxy-3-methylglutaryl-CoA <=> 3-Methylglutaconyl-CoA + H2O (R02085, EC 4.2.1.18). Catalysed by methylglutaconyl-CoA hydratase: KI615_00445.
8) (S)-3-Hydroxy-3-methylglutaryl-CoA <=> Acetoacetate. (S)-3-Hydroxy-3-methylglutaryl-CoA <=> Acetyl-CoA + Acetoacetate (R01360, EC 4.1.3.4). Catalysed by hydroxymethylglutaryl-CoA lyase: KI615_00435.

Thiamine biosynthesis, prokaryotes, AIR (+ DXP/tyrosine) => TMP/TPP (module M00127, partly present):
1) Sulfur-carrier protein <=> Adenylyl-[sulfur-carrier protein]. Reaction R07459. No gene is listed for this step.
2) Adenylyl-[sulfur-carrier protein] <=> Thiocarboxy-[sulfur-carrier protein]. Reaction R07461. No gene is listed for this step.
3) New starting compound: L-Tyrosine <=> Iminoglycine. Reaction R10246. No gene is listed for this step.
4) 1-Deoxy-D-xylulose 5-phosphate + Iminoglycine + Thiocarboxy-[sulfur-carrier protein] <=> 2-[(2R,5Z)-2-Carboxy-4-methylthiazol-5(2H)-ylidene]ethyl phosphate. 1-Deoxy-D-xylulose 5-phosphate + Iminoglycine + Thiocarboxy-[sulfur-carrier protein] <=> 2-[(2R,5Z)-2-Carboxy-4-methylthiazol-5(2H)-ylidene]ethyl phosphate + Sulfur-carrier protein + 2 H2O (R10247, EC 2.8.1.10). Catalysed by thiazole synthase: KI615_19955.
5) 2-[(2R,5Z)-2-Carboxy-4-methylthiazol-5(2H)-ylidene]ethyl phosphate <=> 2-(2-Carboxy-4-methylthiazol-5-yl)ethyl phosphate. Reaction R09977. No gene is listed for this step.
6) New starting compound: Aminoimidazole ribotide <=> 4-Amino-2-methyl-5-(phosphooxymethyl)pyrimidine. Aminoimidazole ribotide + S-Adenosyl-L-methionine <=> 4-Amino-2-methyl-5-(phosphooxymethyl)pyrimidine + 5'-Deoxyadenosine + L-Methionine + Formate + CO (R03472, EC 4.1.99.17). Catalysed by phosphomethylpyrimidine synthase: thiC (KI615_20475).
7) 4-Amino-2-methyl-5-(phosphooxymethyl)pyrimidine <=> 4-Amino-5-hydroxymethyl-2-methylpyrimidine diphosphate. ATP + 4-Amino-2-methyl-5-(phosphooxymethyl)pyrimidine <=> ADP + 4-Amino-5-hydroxymethyl-2-methylpyrimidine diphosphate (R04509, EC 2.7.4.7). Catalysed by hydroxymethylpyrimidine/phosphomethylpyrimidine kinase: KI615_20360.
8) 4-Amino-5-hydroxymethyl-2-methylpyrimidine diphosphate + 2-(2-Carboxy-4-methylthiazol-5-yl)ethyl phosphate <=> Thiamin monophosphate. 4-Amino-5-hydroxymethyl-2-methylpyrimidine diphosphate + 2-(2-Carboxy-4-methylthiazol-5-yl)ethyl phosphate <=> Thiamin monophosphate + Diphosphate + CO2 (R10712, EC 2.5.1.3). Catalysed by thiamine-phosphate pyrophosphorylase: KI615_20365.
9) Thiamin monophosphate <=> Thiamin diphosphate. ATP + Thiamin monophosphate <=> ADP + Thiamin diphosphate (R00617, EC 2.7.4.16). Catalysed by thiamine-monophosphate kinase: thiL (KI615_02865).

Pyridoxal phosphate biosynthesis, erythrose-4P => pyridoxal-P (module M00124, partly present):
1) D-Erythrose 4-phosphate <=> 4-Phospho-D-erythronate. D-Erythrose 4-phosphate + NAD+ + H2O <=> 4-Phospho-D-erythronate + NADH + H+ (R01825, EC 1.2.1.72). Catalysed by D-erythrose 4-phosphate dehydrogenase: KI615_19175.
2) 4-Phospho-D-erythronate <=> 2-Oxo-3-hydroxy-4-phosphobutanoate. Reaction R04210. No gene is listed for this step.
3) 2-Oxo-3-hydroxy-4-phosphobutanoate <=> O-Phospho-4-hydroxy-L-threonine. O-Phospho-4-hydroxy-L-threonine + 2-Oxoglutarate <=> 2-Oxo-3-hydroxy-4-phosphobutanoate + L-Glutamate (R05085, EC 2.6.1.52). Catalysed by phosphoserine aminotransferase: serC (KI615_14965), KI615_18715.
4) O-Phospho-4-hydroxy-L-threonine <=> 2-Amino-3-oxo-4-phosphonooxybutyrate. O-Phospho-4-hydroxy-L-threonine + NAD+ <=> 2-Amino-3-oxo-4-phosphonooxybutyrate + NADH + H+ (R05681, EC 1.1.1.262). Catalysed by 4-hydroxythreonine-4-phosphate dehydrogenase: pdxA (KI615_19330).
5) 2-Amino-3-oxo-4-phosphonooxybutyrate <=> 3-Amino-2-oxopropyl phosphate. 2-Amino-3-oxo-4-phosphonooxybutyrate <=> 3-Amino-2-oxopropyl phosphate + CO2 (R07406, EC 1.1.1.262). Catalysed by 4-hydroxythreonine-4-phosphate dehydrogenase: pdxA.
6) 3-Amino-2-oxopropyl phosphate <=> Pyridoxine phosphate. 3-Amino-2-oxopropyl phosphate + 1-Deoxy-D-xylulose 5-phosphate <=> Pyridoxine phosphate + Orthophosphate + 2 H2O (R05838, EC 2.6.99.2). Catalysed by pyridoxine 5-phosphate synthase: KI615_11720.
7) Pyridoxine phosphate <=> Pyridoxal phosphate. Reaction R00278. No gene is listed for this step.

Purine degradation, xanthine => urea (module M00546, partly present):
1) Xanthine <=> Urate. Reaction R02103 (xdhA, xdhB), as in step 7 of module M00958.
2) Urate <=> 5-Hydroxyisourate. Reaction R02106 or R09514. No gene is listed for this step.
3) 5-Hydroxyisourate <=> 5-Hydroxy-2-oxo-4-ureido-2,5-dihydro-1H-imidazole-5-carboxylate. 5-Hydroxyisourate + H2O <=> 5-Hydroxy-2-oxo-4-ureido-2,5-dihydro-1H-imidazole-5-carboxylate (R06601, EC 3.5.2.17). Catalysed by 5-hydroxyisourate hydrolase: uraH (KI615_15060).
4) 5-Hydroxy-2-oxo-4-ureido-2,5-dihydro-1H-imidazole-5-carboxylate <=> (S)-Allantoin. 5-Hydroxy-2-oxo-4-ureido-2,5-dihydro-1H-imidazole-5-carboxylate <=> (S)-Allantoin + CO2 (R06604, EC 4.1.1.97). Catalysed by 2-oxo-4-hydroxy-4-carboxy-5-ureidoimidazoline decarboxylase: uraD (KI615_15055).
5) (S)-Allantoin <=> Allantoate. (S)-Allantoin + H2O <=> Allantoate (R02425, EC 3.5.2.5). Catalysed by allantoinase: puuE (KI615_15070).
6) Allantoate <=> Urea. Allantoate + H2O <=> (S)-Ureidoglycolate + Urea (R02422, EC 3.5.3.4). Catalysed by allantoicase: alc (KI615_15075).

Methylcitrate cycle (module M00982, partly present):
1) Oxaloacetate + Propanoyl-CoA <=> 2-Methylcitrate. Reaction R00931. No gene is listed for this step.
2) 2-Methylcitrate <=> 2-Methyl-trans-aconitate. Reaction R11263. No gene is listed for this step.
3) 2-Methyl-trans-aconitate <=> (Z)-But-2-ene-1,2,3-tricarboxylate. Reaction R11264. No gene is listed for this step.
4) (Z)-But-2-ene-1,2,3-tricarboxylate <=> (2S,3R)-3-Hydroxybutane-1,2,3-tricarboxylate. (2S,3R)-3-Hydroxybutane-1,2,3-tricarboxylate <=> (Z)-But-2-ene-1,2,3-tricarboxylate + H2O (R04425, EC 4.2.1.99). Catalysed by aconitate hydratase 2 / 2-methylisocitrate dehydratase: acnB.
5) (2S,3R)-3-Hydroxybutane-1,2,3-tricarboxylate <=> Succinate. (2S,3R)-3-Hydroxybutane-1,2,3-tricarboxylate <=> Pyruvate + Succinate (R00409, EC 4.1.3.30). Catalysed by isocitrate/methylisocitrate lyase: aceA.
6) Succinate <=> Fumarate. Reaction R02164 (sdhA, KI615_06985, sdhC, sdhD, KI615_13180), as in step 8 of module M00009.
7) Fumarate <=> (S)-Malate. Reaction R01082 (KI615_09675, fumC), as in step 9 of module M00009.
8) (S)-Malate <=> Oxaloacetate. Reaction R00342 (KI615_06960), as in step 10 of module M00009.

CDP-Tyv biosynthesis, Glc-1P => CDP-Par => CDP-Tyv (module M01029, partly present):
1) D-Glucose 1-phosphate <=> CDP-glucose. CTP + D-Glucose 1-phosphate <=> Diphosphate + CDP-glucose (R00956, EC 2.7.7.33). Catalysed by glucose-1-phosphate cytidylyltransferase: rfbF (KI615_05180).
2) CDP-glucose <=> CDP-4-dehydro-6-deoxy-D-glucose. CDP-glucose <=> CDP-4-dehydro-6-deoxy-D-glucose + H2O (R02426, EC 4.2.1.45). Catalysed by CDP-glucose 4,6-dehydratase: rfbG (KI615_05175).
3) CDP-4-dehydro-6-deoxy-D-glucose <=> CDP-4-dehydro-3,6-dideoxy-D-glucose. CDP-4-dehydro-3,6-dideoxy-D-glucose + NAD+ + H2O <=> CDP-4-dehydro-6-deoxy-D-glucose + NADH + H+ (R03391, EC 1.17.1.1). Catalysed by CDP-4-dehydro-6-deoxyglucose reductase, E3: KI615_01645; CDP-4-dehydro-6-deoxyglucose reductase, E1: rfbH (KI615_05170). Alternatively: CDP-4-dehydro-3,6-dideoxy-D-glucose + NADP+ + H2O <=> CDP-4-dehydro-6-deoxy-D-glucose + NADPH + H+ (R03392, EC 1.17.1.1). Catalysed by CDP-4-dehydro-6-deoxyglucose reductase, E3: KI615_01645; CDP-4-dehydro-6-deoxyglucose reductase, E1: rfbH.
4) CDP-4-dehydro-3,6-dideoxy-D-glucose <=> CDP-3,6-dideoxy-D-glucose. Reaction R04265. No gene is listed for this step.
5) CDP-3,6-dideoxy-D-glucose <=> CDP-3,6-dideoxy-D-mannose. Reaction R04266. No gene is listed for this step.

C1-unit interconversion, prokaryotes (module M00140, partly present):
1) Tetrahydrofolate <=> 5,10-Methylenetetrahydrofolate. Reaction R00945 (KI615_05285, KI615_18185), as in step 1 of module M00346.
2) 5,10-Methylenetetrahydrofolate <=> 5,10-Methenyltetrahydrofolate. 5,10-Methylenetetrahydrofolate + NADP+ <=> 5,10-Methenyltetrahydrofolate + NADPH (R01220, EC 1.5.1.5). Catalysed by methylenetetrahydrofolate dehydrogenase (NADP+) / methenyltetrahydrofolate cyclohydrolase: folD (KI615_19700).
3) 5,10-Methenyltetrahydrofolate <=> 10-Formyltetrahydrofolate. 5,10-Methenyltetrahydrofolate + H2O <=> 10-Formyltetrahydrofolate + H+ (R01655, EC 3.5.4.9). Catalysed by methylenetetrahydrofolate dehydrogenase (NADP+) / methenyltetrahydrofolate cyclohydrolase: folD.
4) 10-Formyltetrahydrofolate <=> Tetrahydrofolate. Reaction R00943. No gene is listed for this step.

Tyrosine degradation, tyrosine => homogentisate (module M00044, partly present):
1) L-Tyrosine <=> 3-(4-Hydroxyphenyl)pyruvate. Reaction R00734 (KI615_04485, KI615_14955, KI615_11870), as in step 3 of module M00025.
2) 3-(4-Hydroxyphenyl)pyruvate <=> Homogentisate. Reaction R02521. No gene is listed for this step.
3) Homogentisate <=> 4-Maleylacetoacetate. Reaction R02519. No gene is listed for this step.
4) 4-Maleylacetoacetate <=> 4-Fumarylacetoacetate (R03181, EC 5.2.1.2). Catalysed by maleylacetoacetate isomerase: maiA (KI615_01065).
5) 4-Fumarylacetoacetate <=> Acetoacetate + Fumarate. Acetoacetate + Fumarate <=> 4-Fumarylacetoacetate + H2O (R01364, EC 3.7.1.2). Catalysed by fumarylacetoacetate (FAA) hydrolase: KI615_01055.

Assimilatory sulfate reduction, sulfate => H2S (module M00176, partly present):
1) Sulfate <=> Adenylyl sulfate. ATP + Sulfate <=> Diphosphate + Adenylyl sulfate (R00529, EC 2.7.7.4). Catalysed by sulfate adenylyltransferase subunit 1: KI615_13925; sulfate adenylyltransferase subunit 2: cysD (KI615_13920).
2) Adenylyl sulfate <=> 3'-Phosphoadenylyl sulfate. Reaction R00509. No gene is listed for this step.
3) 3'-Phosphoadenylyl sulfate <=> Sulfite. Thioredoxin + 3'-Phosphoadenylyl sulfate <=> Thioredoxin disulfide + Sulfite + Adenosine 3',5'-bisphosphate (R02021, EC 1.8.4.8). Catalysed by phosphoadenosine phosphosulfate reductase: KI615_13815.
4) Sulfite <=> Hydrogen sulfide. Hydrogen sulfide + 3 NADP+ + 3 H2O <=> Sulfite + 3 NADPH + 3 H+ (R00858, EC 1.8.1.2). Catalysed by sulfite reductase (NADPH) flavoprotein alpha-component: KI615_16190; sulfite reductase (NADPH) hemoprotein beta-component: KI615_13805.

Isoleucine biosynthesis, pyruvate => 2-oxobutanoate (module M00535, partly present):
1) Pyruvate <=> (R)-2-Methylmalate. Reaction R07399. No gene is listed for this step.
2) (R)-2-Methylmalate <=> 2-Methylmaleate. (R)-2-Methylmalate <=> 2-Methylmaleate + H2O (R03896, EC 4.2.1.35). Catalysed by 3-isopropylmalate/(R)-2-methylmalate dehydratase large subunit: leuC; 3-isopropylmalate/(R)-2-methylmalate dehydratase small subunit: leuD.
3) 2-Methylmaleate <=> D-erythro-3-Methylmalate. 2-Methylmaleate + H2O <=> D-erythro-3-Methylmalate (R03898, EC 4.2.1.35). Catalysed by 3-isopropylmalate/(R)-2-methylmalate dehydratase large subunit: leuC; 3-isopropylmalate/(R)-2-methylmalate dehydratase small subunit: leuD.
4) D-erythro-3-Methylmalate <=> 2-Oxobutanoate. 2-Oxobutanoate + CO2 + NADH + H+ <=> D-erythro-3-Methylmalate + NAD+ (R00994, EC 1.1.1.85). Catalysed by 3-isopropylmalate dehydrogenase: leuB.

Thiamine salvage pathway, HMP/HET => TMP (module M00899, partly present):
1) 5-(2-Hydroxyethyl)-4-methylthiazole <=> 4-Methyl-5-(2-phosphooxyethyl)thiazole. Reaction R04448. No gene is listed for this step.
2) New starting compound: 4-Amino-5-hydroxymethyl-2-methylpyrimidine <=> 4-Amino-2-methyl-5-(phosphooxymethyl)pyrimidine. ATP + 4-Amino-5-hydroxymethyl-2-methylpyrimidine <=> ADP + 4-Amino-2-methyl-5-(phosphooxymethyl)pyrimidine (R03471, EC 2.7.1.49). Catalysed by hydroxymethylpyrimidine/phosphomethylpyrimidine kinase: KI615_20360.
3) 4-Amino-2-methyl-5-(phosphooxymethyl)pyrimidine <=> 4-Amino-5-hydroxymethyl-2-methylpyrimidine diphosphate. Reaction R04509 (KI615_20360), as in step 7 of module M00127.
4) 4-Amino-5-hydroxymethyl-2-methylpyrimidine diphosphate + 4-Methyl-5-(2-phosphooxyethyl)thiazole <=> Thiamin monophosphate. 4-Amino-5-hydroxymethyl-2-methylpyrimidine diphosphate + 4-Methyl-5-(2-phosphooxyethyl)thiazole <=> Diphosphate + Thiamin monophosphate (R03223, EC 2.5.1.3). Catalysed by thiamine-phosphate pyrophosphorylase: KI615_20365.

UDP-MurNAc biosynthesis, anhMurNAc => UDP-MurNAc (module M00996, partly present):
1) 1,6-Anhydro-N-acetyl-beta-muramate <=> N-Acetylmuramic acid 6-phosphate. Reaction R12755. No gene is listed for this step.
2) N-Acetylmuramic acid 6-phosphate <=> N-Acetylmuramate. N-Acetylmuramic acid 6-phosphate + H2O <=> N-Acetylmuramate + Orthophosphate (R11785, EC 3.1.3.105). Catalysed by N-acetyl-D-muramate 6-phosphate phosphatase: KI615_14990.
3) N-Acetylmuramate <=> N-Acetylmuramic acid alpha-1-phosphate. N-Acetylmuramate + ATP <=> N-Acetylmuramic acid alpha-1-phosphate + ADP (R11024, EC 2.7.1.221). Catalysed by N-acetylmuramate 1-kinase: KI615_19345.
4) N-Acetylmuramic acid alpha-1-phosphate <=> UDP-N-acetylmuramate. N-Acetylmuramic acid alpha-1-phosphate + UTP <=> UDP-N-acetylmuramate + Diphosphate (R11025, EC 2.7.7.99). Catalysed by N-acetyl-alpha-D-muramate 1-phosphate uridylyltransferase: KI615_19350.

Serine biosynthesis, glycerate-3P => serine (module M00020, partly present):
1) 3-Phospho-D-glycerate <=> 3-Phosphonooxypyruvate. Reaction R01513. No gene is listed for this step.
2) 3-Phosphonooxypyruvate <=> O-Phospho-L-serine. O-Phospho-L-serine + 2-Oxoglutarate <=> 3-Phosphonooxypyruvate + L-Glutamate (R04173, EC 2.6.1.52). Catalysed by phosphoserine aminotransferase: serC, KI615_18715.
3) O-Phospho-L-serine <=> L-Serine. O-Phospho-L-serine + H2O <=> L-Serine + Orthophosphate (R00582, EC 3.1.3.3). Catalysed by phosphoserine phosphatase: serB (KI615_11065); phosphoserine / homoserine phosphotransferase: thrH.

C10-C20 isoprenoid biosynthesis, bacteria (module M00364, partly present):
1) Dimethylallyl diphosphate + Isopentenyl diphosphate <=> Geranyl diphosphate. Dimethylallyl diphosphate + Isopentenyl diphosphate <=> Diphosphate + Geranyl diphosphate (R01658, EC 2.5.1.1). Catalysed by farnesyl diphosphate synthase: KI615_15560.
2) Geranyl diphosphate + Isopentenyl diphosphate <=> trans,trans-Farnesyl diphosphate. Geranyl diphosphate + Isopentenyl diphosphate <=> Diphosphate + trans,trans-Farnesyl diphosphate (R02003, EC 2.5.1.10). Catalysed by farnesyl diphosphate synthase: KI615_15560.
3) trans,trans-Farnesyl diphosphate + Isopentenyl diphosphate <=> Geranylgeranyl diphosphate. Reaction R02061. No gene is listed for this step.

Polyamine biosynthesis, arginine => agmatine => putrescine => spermidine (module M00133, partly present):
1) L-Arginine <=> Agmatine. L-Arginine <=> Agmatine + CO2 (R00566, EC 4.1.1.19). Catalysed by arginine decarboxylase: KI615_18300.
2) Agmatine <=> Putrescine. Reaction R01157. No gene is listed for this step.
3) New starting compound: S-Adenosyl-L-methionine <=> S-Adenosylmethioninamine. Reaction R00178. No gene is listed for this step.
4) S-Adenosylmethioninamine + Putrescine <=> Spermidine. S-Adenosylmethioninamine + Putrescine <=> 5'-Methylthioadenosine + Spermidine (R01920, EC 2.5.1.16). Catalysed by spermidine synthase: KI615_02890, KI615_14540, KI615_17740.

Propanoyl-CoA metabolism, propanoyl-CoA => succinyl-CoA (module M00741, partly present):
1) Propanoyl-CoA <=> (S)-Methylmalonyl-CoA. ATP + Propanoyl-CoA + HCO3- <=> ADP + Orthophosphate + (S)-Methylmalonyl-CoA (R01859, EC 6.4.1.3). Catalysed by propionyl-CoA carboxylase alpha subunit: accC (KI615_20840); propionyl-CoA carboxylase beta subunit: KI615_20845.
2) (S)-Methylmalonyl-CoA <=> (R)-Methylmalonyl-CoA. Reaction R02765. No gene is listed for this step.
3) (R)-Methylmalonyl-CoA <=> Succinyl-CoA (R00833, EC 5.4.99.2). Catalysed by methylmalonyl-CoA mutase: scpA (KI615_20855).

Glycogen degradation, glycogen => glucose-6P (module M00855, partly present):
1) Starch <=> D-Glucose 1-phosphate. Starch + Orthophosphate <=> Amylose + D-Glucose 1-phosphate (R02111, EC 2.4.1.1). Catalysed by glycogen phosphorylase: glgP (KI615_18275); 4-alpha-glucanotransferase: KI615_18270.
2) D-Glucose 1-phosphate <=> D-Glucose 6-phosphate (R08639, EC 5.4.2.2). Catalysed by phosphoglucomutase: pgm (KI615_05240); phosphomannomutase / phosphoglucomutase: KI615_06160.

GDP-DDmanHep biosynthesis, sedoheptulose-7P => GDP-DDmanHep (module M01028, partly present):
1) Sedoheptulose 7-phosphate <=> D-glycero-alpha-D-manno-Heptose 7-phosphate (R09769, EC 5.3.1.28). Catalysed by D-sedoheptulose 7-phosphate isomerase: KI615_18870.
2) D-glycero-alpha-D-manno-Heptose 7-phosphate <=> D-glycero-alpha-D-manno-Heptose 1,7-bisphosphate. Reaction R09770. No gene is listed for this step.
3) D-glycero-alpha-D-manno-Heptose 1,7-bisphosphate <=> D-glycero-alpha-D-manno-Heptose 1-phosphate. D-glycero-alpha-D-manno-Heptose 1,7-bisphosphate + H2O <=> D-glycero-alpha-D-manno-Heptose 1-phosphate + Orthophosphate (R09771, EC 3.1.3.83). Catalysed by D-glycero-D-manno-heptose 1,7-bisphosphate phosphatase: gmhB.
4) D-glycero-alpha-D-manno-Heptose 1-phosphate <=> GDP-D-glycero-alpha-D-manno-heptose. Reaction R09772. No gene is listed for this step.

UDP-GalNAcA biosynthesis, UDP-GlcNAc => UDP-GalNAcA (module M01036, partly present):
1) UDP-N-acetyl-alpha-D-glucosamine <=> UDP-N-acetyl-2-amino-2-deoxy-D-glucuronate. UDP-N-acetyl-alpha-D-glucosamine + 2 NAD+ + H2O <=> UDP-N-acetyl-2-amino-2-deoxy-D-glucuronate + 2 NADH + 2 H+ (R00421, EC 1.1.1.136). Catalysed by UDP-N-acetyl-D-glucosamine/UDP-N-acetyl-D-galactosamine dehydrogenase: KI615_10045, KI615_10385.
2) UDP-N-acetyl-2-amino-2-deoxy-D-glucuronate <=> UDP-N-acetyl-D-galactosaminuronic acid. Reaction R08706. No gene is listed for this step.
3) From the substrate of step 1: UDP-N-acetyl-alpha-D-glucosamine <=> UDP-N-acetyl-D-galactosamine. Reaction R00418. No gene is listed for this step.
4) UDP-N-acetyl-D-galactosamine <=> UDP-N-acetyl-D-galactosaminuronic acid. UDP-N-acetyl-D-galactosamine + 2 NAD+ + H2O <=> UDP-N-acetyl-D-galactosaminuronic acid + 2 NADH + 2 H+ (R06894, EC 1.1.1.-). Catalysed by UDP-N-acetyl-D-glucosamine/UDP-N-acetyl-D-galactosamine dehydrogenase: KI615_10045, KI615_10385.

Dimethylsulfoniopropionate (DMSP) degradation, demethylation pathway, DMSP => methanethiol (module M00990, partly present):
1) S,S-Dimethyl-beta-propiothetin <=> 3-(Methylthio)propanoate. Reaction R10333. No gene is listed for this step.
2) 3-(Methylthio)propanoate <=> 3-(Methylthio)propanoyl-CoA. ATP + 3-(Methylthio)propanoate + CoA <=> AMP + Diphosphate + 3-(Methylthio)propanoyl-CoA (R10820, EC 6.2.1.44). Catalysed by 3-(methylthio)propionyl---CoA ligase: KI615_01345.
3) 3-(Methylthio)propanoyl-CoA <=> 3-(Methylthio)acryloyl-CoA. 3-(Methylthio)propanoyl-CoA + Acceptor <=> 3-(Methylthio)acryloyl-CoA + Reduced acceptor (R11130, EC 1.3.99.41). Catalysed by 3-(methylsulfanyl)propanoyl-CoA dehydrogenase: KI615_01360, KI615_09310, KI615_13245.
4) 3-(Methylthio)acryloyl-CoA <=> Methanethiol + Acetaldehyde. Reaction R10936. No gene is listed for this step.

Further reactions:
- (25R)-3alpha,7alpha,12alpha-Trihydroxy-5beta-cholestan-26-oyl-CoA <=> (25S)-3alpha,7alpha,12alpha-Trihydroxy-5beta-cholestan-26-oyl-CoA (R08734, EC 5.1.99.4). Catalysed by alpha-methylacyl-CoA racemase: KI615_01550.
- (25R)-3alpha,7alpha-Dihydroxy-5beta-cholestanoyl-CoA <=> (25S)-3alpha,7alpha-Dihydroxy-5beta-cholestanoyl-CoA (R08739, EC 5.1.99.4). Catalysed by alpha-methylacyl-CoA racemase: KI615_01550.
- 3-Hydroxypropionyl-CoA <=> Propenoyl-CoA. 3-Hydroxypropionyl-CoA <=> Propenoyl-CoA + H2O (R03045, EC 4.2.1.17). Catalysed by enoyl-CoA hydratase: KI615_00830; 3-hydroxyacyl-CoA dehydrogenase / enoyl-CoA hydratase / 3-hydroxybutyryl-CoA epimerase: KI615_09270; 3-hydroxyacyl-CoA dehydrogenase / enoyl-CoA hydratase / 3-hydroxybutyryl-CoA epimerase / enoyl-CoA isomerase: fadB.
- Propenoyl-CoA <=> Propanoyl-CoA. Propanoyl-CoA + NADP+ <=> Propenoyl-CoA + NADPH + H+ (R00919, EC 1.3.1.-). Catalysed by acrylyl-CoA reductase (NADPH): KI615_07410, KI615_13310.
- 3-Oxo-OPC8-CoA <=> OPC6-CoA. OPC6-CoA + Acetyl-CoA <=> CoA + 3-Oxo-OPC8-CoA (R07891, EC 2.3.1.16). Catalysed by acetyl-CoA acyltransferase: KI615_09285, KI615_13855.
- 3-Oxo-OPC6-CoA <=> OPC4-CoA. OPC4-CoA + Acetyl-CoA <=> CoA + 3-Oxo-OPC6-CoA (R07895, EC 2.3.1.16). Catalysed by acetyl-CoA acyltransferase: KI615_09285, KI615_13855.
- 3-Oxo-OPC4-CoA <=> (+)-7-Isojasmonic acid CoA. (+)-7-Isojasmonic acid CoA + Acetyl-CoA <=> CoA + 3-Oxo-OPC4-CoA (R07899, EC 2.3.1.16). Catalysed by acetyl-CoA acyltransferase: KI615_09285, KI615_13855.
- 2-Oxoglutarate + Acetyl-CoA <=> (R)-2-Hydroxybutane-1,2,4-tricarboxylate. Acetyl-CoA + H2O + 2-Oxoglutarate <=> (R)-2-Hydroxybutane-1,2,4-tricarboxylate + CoA (R00271, EC 2.3.3.14). Catalysed by homocitrate synthase NifV: nifV (KI615_08440).
- Acetoacetyl-CoA <=> (R)-3-Hydroxybutanoyl-CoA. (R)-3-Hydroxybutanoyl-CoA + NADP+ <=> Acetoacetyl-CoA + NADPH + H+ (R01977, EC 1.1.1.36). Catalysed by acetoacetyl-CoA reductase: phbB (KI615_09630), phbB (KI615_09635).
- (R)-3-Hydroxybutanoyl-CoA <=> Crotonoyl-CoA. (R)-3-Hydroxybutanoyl-CoA <=> Crotonoyl-CoA + H2O (R03027, EC 4.2.1.55). Catalysed by 3-hydroxybutyryl-CoA dehydratase: KI615_04010.
- 2-Oxoglutarate <=> L-Glutamate. L-Glutamate + NADP+ + H2O <=> 2-Oxoglutarate + Ammonia + NADPH + H+ (R00248, EC 1.4.1.13, 1.4.1.4). Catalysed by glutamate dehydrogenase (NADP+): gdhA (KI615_10485); glutamate synthase (NADPH) large chain: gltB (KI615_01285); glutamate synthase (NADPH) small chain: KI615_01290.
- 5'-Methylthioadenosine <=> S-Methyl-5-thio-D-ribose 1-phosphate. 5'-Methylthioadenosine + Orthophosphate <=> Adenine + S-Methyl-5-thio-D-ribose 1-phosphate (R01402, EC 2.4.2.28). Catalysed by purine-nucleoside/S-methyl-5'-thioadenosine phosphorylase / adenosine deaminase: pgeF.
- S-Methyl-5-thio-D-ribose 1-phosphate <=> S-Methyl-5-thio-D-ribulose 1-phosphate (R04420, EC 5.3.1.23). Catalysed by methylthioribose-1-phosphate isomerase: mtnA (KI615_06005).
- 4-Methylthio-2-oxobutanoic acid <=> L-Methionine. 4-Methylthio-2-oxobutanoic acid + L-Glutamate <=> L-Methionine + 2-Oxoglutarate (R07396, EC 2.6.1.57). Catalysed by aromatic-amino-acid transaminase: KI615_11870.
- Sirohydrochlorin <=> Cobalt-sirohydrochlorin. Sirohydrochlorin + Cobalt ion <=> Cobalt-sirohydrochlorin + 2 H+ (R05807, EC 4.99.1.3). Catalysed by sirohydrochlorin cobaltochelatase: KI615_17780.
